SRR9206466.asm1 (Gibbons-Lab/2021_microbiome_course_data): Starch and sucrose metabolism
Organism: an organism or community that the file does not name
10 reactions and 11 genes.
The model file names no subsystems; reactions are grouped by the subsystem or pathway that their identifiers have in BiGG, VMH, KEGG or MetaCyc, so a group may be only a fragment of its pathway.

reaction | equation | compartment | EC | gene rule | PMID
Beta-glucosidase | Cellobiose + H2O <=> 2 D-Glucose | cytosol | 3.2.1.21, 3.2.1.74 | k141_226_13 or k141_951_188 | -
Maltose 6  phosphate glucosidase | H2O + Maltose 6'-phosphate <=> D-Glucose 6-phosphate + D-Glucose | cytosol | 3.2.1.122 | - | -
Beta-glucoside kinase | ATP + Cellobiose + H2O => ADP + D-Glucose 6-phosphate + D-Glucose + H+ | cytosol | - | k141_1154_38 | -
RXN-12960 | ATP + Maltose <=> ADP + H+ + Alpha-maltose 1-phosphate | cytosol | - | k141_288_13 | -
Maltosyltransferase  4 units specific | 2 Alpha-maltose 1-phosphate => Glycogen 4 units linear glucan + 2 Phosphate | cytosol | - | - | -
1 4 alpha glucan branching enzyme  glyg4n   bglyg4n | Glycogen 4 units linear glucan => Branching glycogen 4 units | cytosol | - | - | -
Glycogen debranching enzyme  bglyg4n   glyg4n | Branching glycogen 4 units => Glycogen 4 units linear glucan | cytosol | - | k141_1144_43 | -
Isoamylase | Branching glycogen 4 units + H2O => Maltotetraose | cytosol | - | k141_1144_43 | -
Alpha glucosidase | H2O + Maltose => 2 D-Glucose | cytosol | 3.2.1.20 | k141_1144_331 or k141_288_11 or k141_288_12 or k141_288_13 or k141_288_21 or k141_992_185 | -
MNXR86162 | Maltose + Phosphate => H2O + Maltose 6'-phosphate | cytosol | - | k141_561_44 | -